Model Exported from COBRA Toolbox (hongzhonglu/yeast_GEM_multi_omics_analysis): genome-scale metabolic model of Saccharomyces cerevisiae S288C
File BY4741_Stressed_1784042160_C50_BY56.xml in the GitHub repository hongzhonglu/yeast_GEM_multi_omics_analysis.

The model has 3046 reactions, 2417 metabolites and 820 genes. Metabolites by compartment: cytoplasm 2417.

Subsystems (reactions, genes):
- Glycerophospholipid metabolism: 365, 26
- Exchange reaction: 273, 0
- Transport [c, e]: 204, 88
- SLIME reaction: 188, 0
- Inositol phosphate metabolism: 154, 16
- Glycerolipid metabolism: 132, 26
- Transport [c, m]: 110, 26
- Sphingoglycolipid metabolism: 90, 4
- Transport [erm, lp]: 78, 0
- Sphingolipid metabolism: 73, 5
- Transport [c, erm]: 72, 3
- Purine metabolism: 69, 42
- Transport [ce, erm]: 52, 1
- Pyrimidine metabolism: 50, 27
- Transport [c, n]: 49, 0
- Fatty acid degradation: 48, 5
- Transport [c, v]: 42, 15
- Transport [er, g]: 41, 1
- Transport [erm, vm]: 40, 0
- Transport [c, lp]: 34, 0
- Transport [erm, gm]: 32, 2
- Transport [c, p]: 30, 3
- Transport [c, ce]: 30, 5
- Transport [erm, mm]: 30, 0
- Fatty acid biosynthesis: 28, 12
- Arginine and proline metabolism: 28, 15
- Transport [c, er]: 27, 3
- Glycolysis / gluconeogenesis: 26, 42
- Glycine, serine and threonine metabolism: 26, 22
- tRNA metabolism: 23, 26
- Biosynthesis of unsaturated fatty acids: 23, 7
- Terpenoid backbone biosynthesis: 22, 12
- Cysteine and methionine metabolism: 21, 22
- Valine, leucine and isoleucine metabolism: 20, 11
- Phenylalanine, tyrosine and tryptophan biosynthesis: 19, 13
- Steroid biosynthesis: 19, 13
- Citrate cycle (TCA cycle): 19, 25
- Fatty acid ester pathway: 19, 21
- Pyruvate metabolism: 17, 22
- Pentose phosphate pathway: 15, 20
- Glutathione metabolism: 15, 21
- Alanine, aspartate and glutamate metabolism: 14, 16
- Tryptophan metabolism: 14, 12
- Nicotinate and nicotinamide metabolism: 14, 15
- Transport [c, g]: 14, 2
- Transport [c, mm]: 14, 0
- Riboflavin metabolism: 13, 14
- Porphyrin and chlorophyll metabolism: 13, 22
- Alternate carbon metabolism: 13, 8
- Transport [c, vm]: 13, 0
- Starch and sucrose metabolism: 12, 25
- Sulfur metabolism: 12, 11
- Histidine metabolism: 11, 8
- Oxidative phosphorylation: 11, 54
- Thiamine metabolism: 11, 7
- Pantothenate and coa biosynthesis: 10, 10
- Arginine biosynthesis: 10, 8
- Dipeptidases: 10, 2
- Complex alcohol metabolism: 9, 11
- Folate biosynthesis: 9, 7
- N-glycan biosynthesis: 9, 20
- Growth: 9, 0
- Glyoxylate and dicarboxylate metabolism: 8, 4
- Amino sugar and nucleotide sugar metabolism: 8, 10
- Transport [erm, n]: 8, 0
- Transport [vm, gm]: 8, 0
- Transport [vm, ce]: 8, 0
- Lysine metabolism: 7, 10
- Tyrosine metabolism: 7, 4
- Fructose and mannose metabolism: 7, 7
- Butanoate metabolism: 6, 5
- Pentose and glucuronate interconversions: 6, 2
- Transport [c, gm]: 6, 0
- Transport [m, mm]: 6, 3
- Methylglyoxal metabolism: 6, 6
- One carbon pool by folate: 5, 4
- Phenylalanine metabolism: 5, 8
- Galactose metabolism: 5, 2
- Transport [p, m]: 5, 0
- Beta-alanine metabolism: 4, 3
- C5-branched dibasic acid metabolism: 4, 3
- Nitrogen metabolism: 4, 1
- Transport [erm, er]: 4, 0
- Ubiquinone and other terpenoid-quinone biosynthesis: 3, 0
- Vitamin b6 metabolism: 3, 3
- Cellular response to anaerobic conditions: 2, 1
- Glycosylphosphatidylinositol (gpi)-anchor biosynthesis: 2, 3
- Superoxide metabolism: 2, 2
- Ascorbate and aldarate metabolism: 2, 1
- Taurine and hypotaurine metabolism: 2, 0
- Biotin metabolism: 1, 0
- Propanoate metabolism: 1, 0
- Transport [m, v]: 1, 2
- Other: 1, 1
- Insect hormone biosynthesis: 1, 1

Biomass reaction biomass pseudoreaction: 55.3 ATP + 55.3 H2O + lipid + protein + carbohydrate + RNA + DNA + cofactor + ion => 55.3 ADP + biomass + 55.3 H+ + 55.3 phosphate